Others in Escherichia coli P0304816 5
Subsystem of AGORA2 Escherichia coli P0304816 5, a genome-scale metabolic model of Escherichia coli P0304816 5, version 2.01. It holds 4 reactions and 5 genes.

reaction | equation | compartment | EC | gene rule | PMID
Carnityl-CoA dehydratse | L-Carnitinyl-CoA ⇌ crotonobetainyl-CoA + H2O | cytosol | 4.2.1.149 | ECP03048165_RS02285 or ECP03048165_RS02290 | -
2,3-dihydroxybenzoate adenylate synthase | 2,3-Dihydroxybenzoate + ATP + H+ → (2,3-Dihydroxybenzoyl)adenylate + Diphosphate | cytosol | 2.7.7.58 | ECP03048165_RS05405 | -
NADPH protein-disulfide oxidoreductase | NADP+ + Protein dithiol ⇌ H+ + NADPH + Protein disulfide | cytosol | - | ECP03048165_RS24945 | -
Peptide-methionine thioredoxin-disulfide S-oxidoreductase | H2O + Peptide-L-methionine + Oxidized thioredoxin ⇌ Peptide-L-methionine (R)-S-oxide + Reduced thioredoxin | cytosol | - | ECP03048165_RS12175 | -